One subsystem of Model Exported from COBRA Toolbox (emilpaulitz/PCM), a genome-scale metabolic model of an organism or community that the file does not name: 5 reactions and 4 genes.

- 2 H2O, water + Adenosine 5-triphosphate + 5-Oxoproline → Adenosine 5-diphosphate + Orthophosphate + Glutamate + 2 H+, proton in the chloroplast. 5-oxo-L-proline amidohydrolase (ATP-hydrolysing), no gene assigned. Evidence and GPR from Uniprot or BRENDA
- Adenosine 5-triphosphate + Glutamate + Cysteine → Adenosine 5-diphosphate + Orthophosphate + gamma-L-Glutamyl-L-cysteine in the chloroplast. L-glutamate:L-cysteine gamma-ligase (ADP-forming) (EC 6.3.2.2), encoded by ATBur_0_4G30220.
- Adenosine 5-triphosphate + Glycine + gamma-L-Glutamyl-L-cysteine → Adenosine 5-diphosphate + Orthophosphate + Glutathione + 2 H+, proton in the chloroplast. gamma-L-glutamyl-L-cysteine:glycine ligase (ADP-forming), encoded by ATBur_0_5G33700. Imported from aragem model, gpr from Uniprot
- H2O, water + Cys-Gly → Glycine + Cysteine in the chloroplast. L-cysteinylglycine dipeptidase, encoded by ATBur_0_4G38030. Imported from aragem model, gpr from Uniprot
- H2O, water + Cys-Gly → Glycine + Cysteine in the chloroplast. L-cysteinylglycine dipeptidase, encoded by ATBur_0_4G38040. Imported from aragem model, gpr from Uniprot

Subsystem: MetaCyc:gamma-glutamyl cycle (plant pathway)